# De Novo Triacylglycerol Biosynthesis TG(20:2(11Z,14Z)/20:2(11Z,14Z)/24:1(15Z)) (SMP0091759, PW092780)

Organism: Rattus norvegicus
Category: Metabolic

## Summary
A triglyceride (TG, triacylglycerol, TAG, or triacylglyceride) is an ester derived from glycerol and three fatty acids. Triglycerides are the main constituents of body fat in humans and other animals, as well as vegetable fat. They are also present in the blood to enable the bidirectional transference of adipose fat and blood glucose from the liver, and are a major component of human skin oils (Wikipedia). De novo biosynthesis of triglycerides is also known as the phosphatidic acid pathway, and it is mainly associated with the liver and adipose tissue. All membrane-localized enzymes are coloured dark green in the image. First, dihydroxyacetone phosphate (or glycerone phosphate) from glycolysis is used by the cytosolic enzyme glycerol-3-phosphate dehydrogenase [NAD(+)] to synthesize sn-glycerol 3-phosphate. Second, the mitochondrial outer membrane enzyme glycerol-3-phosphate acyltransferase esterifies an acyl-group to the sn-1 position of sn-glycerol 3-phosphate to form 1-acyl-sn-glycerol 3-phosphate (lysophosphatidic acid or LPA). The next three steps are localized to the endoplasmic reticulum membrane. The enzyme 1-acyl-sn-glycerol-3-phosphate acyltransferase converts LPA into phosphatidic acid (1,2-diacyl-sn-glycerol 3-phosphate) by esterifying an acyl-group to the sn-2 position of the glycerol backbone. Next, magnesium-dependent phosphatidate phosphatase catalyzes the conversion of phosphatidic acid into diacylglycerol. Last, the enzyme diacylglycerol O-acyltransferase synthesizes triacylglycerol from diacylglycerol and a fatty acyl-CoA.

## Steps
1. NADH + Dihydroxyacetone phosphate + Hydrogen Ion => NAD + Glycerol 3-phosphate; catalyst: Glycerol-3-phosphate dehydrogenase [NAD(+)], cytoplasmic (Gpd1l)
2. Eicosadienoyl-CoA + Glycerol 3-phosphate => Coenzyme A + LPA(20:2(11Z,14Z)/0:0); catalyst: Glycerol-3-phosphate acyltransferase 2, mitochondrial (Gpat2)
3. Transport: LPA(20:2(11Z,14Z)/0:0) [Mitochondrial Outer Membrane] => LPA(20:2(11Z,14Z)/0:0) [Endoplasmic Reticulum Membrane]
4. Eicosadienoyl-CoA + LPA(20:2(11Z,14Z)/0:0) => Coenzyme A + PA(20:2(11Z,14Z)/20:2(11Z,14Z)); catalyst: 1-acylglycerol-3-phosphate O-acyltransferase 1
5. Water + PA(20:2(11Z,14Z)/20:2(11Z,14Z)) => DG(20:2(11Z,14Z)/20:2(11Z,14Z)/0:0) + Phosphate; catalyst: Lipin 2
6. Nervonoyl-CoA + DG(20:2(11Z,14Z)/20:2(11Z,14Z)/0:0) => Coenzyme A + TG(20:2(11Z,14Z)/20:2(11Z,14Z)/24:1(15Z)); catalyst: Diacylglycerol O-acyltransferase (Dgat1)

## Linked pathways
Glycolysis via Dihydroxyacetone phosphate

## Proteins
Glycerol-3-phosphate dehydrogenase [NAD(+)] (Gpd1l, D3ZAP9); Glycerol-3-phosphate acyltransferase 2, mitochondrial (Gpat2, D3ZI76); 1-acylglycerol-3-phosphate O-acyltransferase 1; Lipin 2; Diacylglycerol O-acyltransferase 1 (Dgat1, Q9ERM3)

## Metabolites
Coenzyme A; DG(20:2(11Z,14Z)/20:2(11Z,14Z)/0:0); Dihydroxyacetone phosphate; Eicosadienoyl-CoA; Glycerol 3-phosphate; Hydrogen Ion; LPA(20:2(11Z,14Z)/0:0); NAD; NADH; Nervonoyl-CoA; PA(20:2(11Z,14Z)/20:2(11Z,14Z)); Phosphate; TG(20:2(11Z,14Z)/20:2(11Z,14Z)/24:1(15Z)); Water